One subsystem of JB_bin_30_pep (JianfengLiu1/Biohydrogen_GEMs_iMeta), a genome-scale metabolic model of an organism or community that the file does not name: 3 reactions and 1 gene.
The model file names no subsystems; reactions are grouped by the subsystem or pathway that their identifiers have in BiGG, VMH, KEGG or MetaCyc, so a group may be only a fragment of its pathway.

1. Mannase
   H2O + Mannotetraose => D-Mannose + Mannotriose (beta-1,4)  (cytosol)
   Genes: JB_bin_30_GM000721

2. Mannase
   H2O + Mannotriose (beta-1,4) => D-Mannose + Mannobiose (beta-1,4)  (cytosol)
   Genes: JB_bin_30_GM000721

3. Mannase
   H2O + Mannobiose (beta-1,4) => 2 D-Mannose  (cytosol)
   Genes: JB_bin_30_GM000721

Subsystem: Mannan Metabolism